# Nitrogen metabolism - Magnetospirillum sp. ME-1
KEGG pathway magn00910
Organism: Magnetospirillum sp. ME-1 (Prokaryotes > Bacteria > Alphaproteobacteria > Magnetospirillum)
The steps and any description are KEGG's general ones. This genome's genes are matched to them by orthology.
Class: Metabolism > Energy metabolism

[Assimilatory nitrate reduction, nitrate => ammonia (module M00531, complete in this genome)]
1) Nitrate <=> Nitrite. Nitrite + Acceptor + H2O <=> Nitrate + Reduced acceptor (R00798, EC 1.7.99.-). Catalysed by assimilatory nitrate reductase catalytic subunit: WV31_03165; nitrate reductase (cytochrome): WV31_05805; nitrate reductase (cytochrome), electron transfer subunit: WV31_05820.
2) Nitrite => Ammonia. Ammonia + 3 NAD+ + 2 H2O <=> Nitrite + 3 NADH + 3 H+ (R00787, EC 1.7.1.4). Catalysed by nitrite reductase [NAD(P)H] small subunit: WV31_03160; nitrite reductase [NAD(P)H] large subunit: WV31_03155. Alternatively: Ammonia + 3 NADP+ + 2 H2O <=> Nitrite + 3 NADPH + 3 H+ (R00789, EC 1.7.1.4). Catalysed by nitrite reductase [NAD(P)H] small subunit: WV31_03160; nitrite reductase [NAD(P)H] large subunit: WV31_03155.

[Denitrification, nitrate => nitrogen (module M00529, partly present)]
1) Nitrate <=> Nitrite. Reaction R00798 (WV31_03165, WV31_05805, WV31_05820), as in step 1 of module M00531.
* Alternative to step 1: Nitrate => Nitrite. 2 Ferrocytochrome + Nitrate <=> 2 Ferricytochrome + Nitrite + H2O (R03071, EC 1.9.6.1). Catalysed by nitrate reductase (cytochrome): WV31_05805.
2) Nitrite => Nitric oxide. Nitric oxide + H2O + Ferricytochrome c <=> Nitrite + Ferrocytochrome c + H+ (R00783, EC 1.7.2.1). Catalysed by nitrite reductase (NO-forming) / hydroxylamine reductase: WV31_04530, WV31_17810. Alternatively: Nitric oxide + H2O + Oxidized azurin <=> Nitrite + Reduced azurin + H+ (R00785, EC 1.7.2.1). Catalysed by nitrite reductase (NO-forming) / hydroxylamine reductase: WV31_04530, WV31_17810.
3) Nitric oxide => Nitrous oxide. Reaction R00294. No gene is listed for this step.
4) Nitrous oxide => Nitrogen. Nitrogen + 2 Ferricytochrome c + H2O <=> Nitrous oxide + 2 Ferrocytochrome c + 2 H+ (R02804, EC 1.7.2.4). Catalysed by nitrous-oxide reductase: WV31_18460.

[Further reactions]
* Hydroxylamine => Ammonia. Ammonia + NAD+ + H2O <=> Hydroxylamine + NADH + H+ (R00143, EC 1.7.99.1). Catalysed by nitrite reductase (NO-forming) / hydroxylamine reductase: WV31_04530, WV31_17810.

[Other genes on the map]
* WV31_03135: bicarbonate-binding protein [K15576]
* WV31_03140: nitrate ABC transporter, permease protein [K15577]
* WV31_03145: nitrate ABC transporter ATP-binding protein [K15578; EC 7.3.2.4]

[Modules complete in this genome]
* Assimilatory nitrate reduction, nitrate => ammonia (M00531)
* Nitrogen fixation, nitrogen => ammonia (M00175)
